One subsystem of filtered-Reactions.tbl (DriesClose/Validation-PaRMMoSaHN), a genome-scale metabolic model of an organism or community that the file does not name: 20 reactions and 2 genes.

- H2O + L-Cystine <=> Pyruvate + NH3 + Thiocysteine in the cytosol. L-Cystine L-Cysteine-lyase (deaminating) (EC 4.4.1.1, 4.2.1.15), encoded by BPNJPA_09045 or BPNJPA_14750.
- H2O + Selenomethionine <=> NH3 + 2-Oxobutyrate + Methaneselenol in the cytosol. Selenomethionine methanethiol-lyase (deaminating) (EC 4.4.1.11), encoded by BPNJPA_09045 or BPNJPA_14750.
- H2O + Selenocystathionine <=> NH3 + 2-Oxobutyrate + Selenocysteine in the cytosol. Selenocystathionine Lysteine-lyase (deaminating) (EC 4.4.1.1, 4.2.1.15), encoded by BPNJPA_09045.
- Selenocysteine + O-Acetylhomoserine <=> H+ + Acetate + Selenocystathionine in the cytosol. O-Acetylhomoserine succinate-lyase (adding cysteine) (EC 2.5.1.48), encoded by BPNJPA_09045 or BPNJPA_14750.
- O-Acetyl-L-homoserine + L-Cysteine <=> H+ + Acetate + Cystathionine in the cytosol. O-Acetyl-L-homoserine succinate-lyase (adding cysteine) (EC 2.5.1.48), encoded by BPNJPA_09045 or BPNJPA_14750.
- H2O + Cystathionine => NH3 + 2-Oxobutyrate + L-Cysteine in the cytosol. L-cystathionine cysteine-lyase (deaminating; 2-oxobutanoate-forming) (EC 4.4.1.1, 4.2.1.15), encoded by BPNJPA_09045.
- H2O + L-Cysteine => Pyruvate + H+ + NH3 + H2S in the cytosol. L-Cysteine hydrogen-sulfide-lyase (deaminating; pyruvate-forming) (EC 4.4.1.1, 4.2.1.15), encoded by BPNJPA_09045 or BPNJPA_14750.
- H2S + O-Succinyl-L-homoserine <=> Homocysteine + Succinate in the cytosol. O4-succinyl-L-homoserine:hydrogen sulfide S-(3-amino-3-carboxypropyl)transferase (EC 2.5.1.48), encoded by BPNJPA_09045 or BPNJPA_14750.
- H+ + Cystathionine + Succinate <=> L-Cysteine + O-Succinyl-L-homoserine in the cytosol. O-Succinyl-L-homoserine succinate-lyase (adding cysteine) (EC 2.5.1.48), encoded by BPNJPA_09045 or BPNJPA_14750.
- L-Cysteine + O-Succinyl-L-homoserine <=> H+ + Succinate + (2R)-2-azaniumyl-4-{[(2R)-2-azaniumyl-2-carboxylatoethyl]sulfanyl}butanoate in the cytosol. O-Succinyl-L-homoserine succinate-lyase (adding cysteine) (EC 2.5.1.48), encoded by BPNJPA_09045 or BPNJPA_14750.
- Selenocysteine + O-Succinylhomoserine <=> H+ + Succinate + Selenocystathionine in the cytosol. O4-succinyl-L-homoserine:L-selenocysteine Se-(3-amino-3-carboxypropyl)transferase (EC 2.5.1.48), encoded by BPNJPA_09045 or BPNJPA_14750.
- H2O + Selenocystathionine => Pyruvate + NH3 + Selenohomocysteine in the cytosol. Selenocystathionine L-homocysteine-lyase (deaminating) (EC 4.4.1.13, 4.4.1.6, 4.4.1.8), encoded by BPNJPA_14750.
- Selenocysteine + O-Phosphorylhomoserine <=> H+ + Phosphate + Selenocystathionine in the cytosol. O-phosphorylhomoserine:selenocysteine Se-(3-amino-3-carboxypropyl)transferase (EC 2.5.1.48), encoded by BPNJPA_09045 or BPNJPA_14750.
- H2O + (2R)-2-azaniumyl-4-{[(2R)-2-azaniumyl-2-carboxylatoethyl]sulfanyl}butanoate => Pyruvate + NH3 + Homocysteine in the cytosol. L-cystathionine L-homocysteine-lyase (deaminating; pyruvate-forming) (EC 4.4.1.13, 4.4.1.6, 4.4.1.8), encoded by BPNJPA_14750.
- MTTL + O-Succinyl-L-homoserine => H+ + L-Methionine + Succinate in the cytosol. O-succinylhomoserine lyase (methanethiol) (EC 2.5.1.48), encoded by BPNJPA_09045 or BPNJPA_14750.
- H2O + Cystathionine => Pyruvate + NH3 + Homocysteine in the cytosol. Cystathionine L-homocysteine-lyase (deaminating) (EC 4.4.1.13, 4.4.1.6, 4.4.1.8), encoded by BPNJPA_14750.
- O-Phospho-L-homoserine + Selenocysteine => Phosphate + Selenocystathionine in the cytosol. O-phosphorylhomoserine:selenocysteine Se-(3-amino-3-carboxypropyl)transferase (EC 2.5.1.48), encoded by BPNJPA_09045 or BPNJPA_14750.
- H+ + H2O + S-Alkyl-L-cysteine => Pyruvate + NH3 + Alkyl thiol in the cytosol. S-Alkyl-L-cysteine alkylthiol-lyase (deaminating) (EC 4.4.1.13, 4.4.1.6, 4.4.1.8), encoded by BPNJPA_14750.
- H+ + H2O + S-Aryl-L-cysteine => Pyruvate + NH3 + RSH in the cytosol. RS-CH2-CH(NH3+)COO- thiol-lyase (deaminating) (EC 4.4.1.13, 4.4.1.6, 4.4.1.8), encoded by BPNJPA_14750.
- H2O + 2-Aminobut-2-enoate => NH3 + 2-Oxobutyrate in the cytosol. 2-Aminobut-2-enoate aminohydrolase (spontaneous) (EC 4.4.1.2), encoded by BPNJPA_09045 or BPNJPA_14750.

Genes: BPNJPA_09045, BPNJPA_14750

Subsystem: homocysteine and cysteine interconversion